One subsystem of RPMI_8226 (SysBioChalmers/EnzymeConstrained_humanModels), a genome-scale metabolic model of Homo sapiens: 5 reactions and 9 genes.

1. HMR_3356, EC 1.3.3.6
   (13Z)-eicosenoyl-CoA + O2 => H2O2 + trans,cis-2,13-eicosadienoyl-CoA  (peroxisome)
   Genes: ACOX3 or ACOX1

2. HMR_3357, EC 4.2.1.17
   H2O + trans,cis-2,13-eicosadienoyl-CoA => 3(S)-hydroxy-13-cis-eicosenoyl-CoA  (peroxisome)
   Genes: HADHA and EHHADH and ECI1 and ECI2

3. HMR_3358, EC 1.1.1.35, 1.1.1.211
   3(S)-hydroxy-13-cis-eicosenoyl-CoA + NAD+ => 3-oxo-13-cis-eicosenoyl-CoA + H+ + NADH  (peroxisome)
   Genes: ACAA1 and EHHADH and HSD17B4

4. HMR_3359, EC 2.3.1.16
   3-oxo-13-cis-eicosenoyl-CoA + CoA => acetyl-CoA + cis-vaccenoyl-CoA  (peroxisome)
   Genes: ACAA1 and MYO5B

5. HMR_3360, EC 1.3.3.6
   cis-vaccenoyl-CoA + O2 => H2O2 + trans,cis-octadeca-2,11-dienoyl-CoA  (peroxisome)
   Genes: ACOX3 or ACOX1

Subsystem: Beta oxidation of unsaturated fatty acids (n-7) (peroxisomal)